Benzoate degradation in Acidithiobacillus ferrooxidans (strain ATCC 53993)
Subsystem of Path2Models BMID000000140421, a genome-scale metabolic model of Acidithiobacillus ferrooxidans (strain ATCC 53993). It holds 4 reactions and 3 genes.
The model assigns no subsystems; reactions are grouped by the KEGG pathway of their KEGG reaction, so a group may be only a fragment of its pathway. Arrows are two-way because the pipeline did not curate directions.

1. (S)-3-Hydroxybutanoyl-CoA hydro-lyase, EC 4.2.1.-, 4.2.1.116, 4.2.1.17, 4.2.1.55
   H2O + crotonoyl-CoA(4-) <=> (S)-3-hydroxybutanoyl-CoA(4-)  (intracellular)
   KEGG R03026

2. acetaldehyde:NAD+ oxidoreductase (CoA-acetylating), EC 1.2.1.10
   H(+) + NADH(2-) + acetyl-CoA(4-) <=> CoA + acetaldehyde + NAD(+)  (intracellular)
   Genes: MetaCyc_GHE0_1089_MONOMER or MetaCyc_GHE0_1286_MONOMER
   KEGG R00228

3. 2-Hydroxymuconate semialdehyde:NAD+ 6-oxidoreductase, EC 1.2.1.-, 1.2.1.32, 1.2.1.85
   2-Hydroxymuconate semialdehyde + H2O + NAD(+) <=> H(+) + NADH(2-) + (3E)-2-oxohex-3-enedioate  (intracellular)
   Genes: MetaCyc_GHE0_1824_MONOMER
   KEGG R02762

4. 4-Oxalocrotonate carboxy-lyase, EC 4.1.1.77
   H(+) + (3E)-2-oxohex-3-enedioate <=> CO(2) + 2-Hydroxy-2,4-pentadienoate  (intracellular)
   KEGG R02602